# Cardiolipin Biosynthesis CL(18:4(6Z,9Z,12Z,15Z)/16:0/20:3(11Z,14Z,17Z)/20:2(11Z,14Z)) (SMP0219164)

Organism: Homo sapiens
Category: Metabolite Pathway / Metabolic

## Description
Cardiolipin (CL) is an important component of the inner mitochondrial membrane where it constitutes about 20% of the total lipid composition. It is essential for the optimal function of numerous enzymes that are involved in mitochondrial energy metabolism (Wikipedia). Cardiolipin biosynthesis occurs mainly in the mitochondria, but there also exists an alternative synthesis route for CDP-diacylglycerol that takes place in the endoplasmic reticulum. This second route may supplement this pathway. All membrane-localized enzymes are coloured dark green in the image. First, dihydroxyacetone phosphate (or glycerone phosphate) from glycolysis is used by the cytosolic enzyme glycerol-3-phosphate dehydrogenase [NAD(+)] to synthesize sn-glycerol 3-phosphate. Second, the mitochondrial outer membrane enzyme glycerol-3-phosphate acyltransferase esterifies an acyl-group to the sn-1 position of sn-glycerol 3-phosphate to form 1-acyl-sn-glycerol 3-phosphate (lysophosphatidic acid or LPA). Third, the enzyme 1-acyl-sn-glycerol-3-phosphate acyltransferase converts LPA into phosphatidic acid (PA or 1,2-diacyl-sn-glycerol 3-phosphate) by esterifying an acyl-group to the sn-2 position of the glycerol backbone. PA is then transferred to the inner mitochondrial membrane to continue cardiolipin synthesis. Fourth, magnesium-dependent phosphatidate cytidylyltransferase catalyzes the conversion of PA into CDP-diacylglycerol. Fifth, CDP-diacylglycerol--glycerol-3-phosphate 3-phosphatidyltransferase synthesizes phosphatidylglycerophosphate (PGP). Sixth, phosphatidylglycerophosphatase and protein-tyrosine phosphatase dephosphorylates PGP to form phosphatidylglycerol (PG). Last, cardiolipin synthase catalyzes the synthesis of cardiolipin by transferring a phosphatidyl group from a second CDP-diacylglycerol to PG. It requires a divalent metal cation cofactor.

## Proteins
Glycerol-3-phosphate dehydrogenase [NAD(+)], cytoplasmic (GPD1, P21695); 1-Acyl-sn-glycerol-3-phosphate acyltransferase epsilon (AGPAT5, Q9NUQ2); Phosphatidate cytidylyltransferase 2 (CDS2, O95674); CDP-diacylglycerol--glycerol-3-phosphate 3-phosphatidyltransferase, mitochondrial (PGS1, Q32NB8); Phosphatidylglycerophosphatase and protein-tyrosine phosphatase 1 (PTPMT1, Q8WUK0); Cardiolipin synthase (CRLS1, Q9UJA2); Glycerol-3-phosphate acyltransferase

## Genes in the diagram
GPAM

## Metabolites
Coenzyme A; Cytidine monophosphate; Cytidine triphosphate; Dihydroxyacetone phosphate; Glycerol 3-phosphate; Hydrogen Ion; LysoPA(18:4(6Z,9Z,12Z,15Z)/0:0); NAD; NADH; PA(18:4(6Z,9Z,12Z,15Z)/16:0); PG(16:0/16:0); Phosphate; Pyrophosphate; Stearidonoyl-CoA; Water

## Reactions among these elements
1. Dihydroxyacetone phosphate + NADH => Glycerol 3-phosphate + NAD; enzyme: Glycerol-3-phosphate dehydrogenase [NAD(+)], cytoplasmic (GPD1)
2. Stearidonoyl-CoA + Glycerol 3-phosphate => Coenzyme A + LysoPA(18:4(6Z,9Z,12Z,15Z)/0:0); enzyme: Glycerol-3-phosphate acyltransferase (GPAM)

## References
PMID 16678169, PMID 21173190, PMID 22409430, PMID 16460752, PMID 24549054, PMID 7772607, PMID 14702039, PMID 17974005